One subsystem of bin_26_metaspades (gzampieri/coco_paper), a genome-scale metabolic model of an organism or community that the file does not name: 5 reactions and 2 genes.
The model file names no subsystems; reactions are grouped by the subsystem or pathway that their identifiers have in BiGG, VMH, KEGG or MetaCyc, so a group may be only a fragment of its pathway.

1. Carboxyspermidine dehydrogenase, EC 1.5.1.43
   L-Aspartate 4-semialdehyde + H+ + Nicotinamide adenine dinucleotide phosphate - reduced + Putrescine → H2O + Nicotinamide adenine dinucleotide phosphate + Carboxyspermidine  (cytosol)
   Genes: bin_26_metaspades__27_31

2. Carboxynorspermidine decarboxylase, EC 4.1.1.96
   H+ + Carboxyspermidine → CO2 + Spermidine  (cytosol)

3. Ornithine transacetylase, EC 2.3.1.35
   N2-Acetyl-L-ornithine + L-Glutamate ⇌ N-Acetyl-L-glutamate + Ornithine  (cytosol)
   Genes: bin_26_metaspades__1_42

4. Phenylacetate-CoA ligase (hydroxyphenylacetate), EC 6.2.1.-
   ATP + Coenzyme A + 4-Hydroxyphenylacetate → AMP + Diphosphate + 4 Hydroxyphenylacetyl CoA C29H42N7O18P3S  (cytosol)

5. Phenylacetate-CoA ligase (indoleacetate)
   ATP + Coenzyme A + Indole 3 acetate → AMP + Diphosphate + S-2-(indol-3-yl)acetyl-CoA  (cytosol)

Genes: bin_26_metaspades__27_31, bin_26_metaspades__1_42

Subsystem: Amino Acid Metabolism